zhow (y1zh2/the-GEM-of-Kosakonia): Glycine and Serine Metabolism
Organism: an organism or community that the file does not name
15 reactions and 18 genes.
The model file names no subsystems; reactions are grouped by the subsystem or pathway that their identifiers have in BiGG, VMH, KEGG or MetaCyc, so a group may be only a fragment of its pathway.

1. 4-hydroxy-L-threonine aldolase (4HTHRA)
   4-Hydroxy-L-threonine <=> Glycolaldehyde + Glycine  (cytosol)
   Genes: orf02871

2. Glycine hydroxymethyltransferase, reversible (GHMT2r), EC 2.1.2.1
   L-Serine + 5,6,7,8-Tetrahydrofolate <=> Glycine + H2O + 5,10-Methylenetetrahydrofolate  (cytosol)
   Genes: orf01109

3. Glycine C-acetyltransferase (GLYAT), EC 2.3.1.29, 2.3.1.37
   Acetyl-CoA + Glycine <=> L-2-Amino-3-oxobutanoate + CoA  (cytosol)
   Genes: orf00113

4. (S)-alpha-hydroxyglutarate dehydrogenase (AHGDx), EC 1.1.1.272, 1.1.1.399
   (S)-2-Hydroxyglutarate + NAD+ <=> 2-Oxoglutarate + H+ + NADH  (cytosol)
   Genes: orf00711

5. D-serine dehydrogenase (DSERDHr)
   NADP+ + D-Serine <=> 2-Aminomalonate semialdehyde + H+ + NADPH  (cytosol)
   Genes: orf02357

6. L-serine dehydrogenase (LSERDHr), EC 1.1.1.276
   NADP+ + L-Serine <=> 2-Aminomalonate semialdehyde + H+ + NADPH  (cytosol)
   Genes: orf02357 or orf02761

7. Glycerate kinase (GLYCK2), EC 2.7.1.165, 2.7.1.31
   ATP + (R)-Glycerate => D-Glycerate 2-phosphate + ADP + H+  (cytosol)
   Genes: orf00535

8. Phosphoglycerate dehydrogenase (PGCD), EC 1.1.1.95
   3-Phospho-D-glycerate + NAD+ => 3-Phosphohydroxypyruvate + H+ + NADH  (cytosol)
   Genes: orf00711

9. Phosphoserine transaminase (PSERT), EC 2.6.1.52
   3-Phosphohydroxypyruvate + L-Glutamate => 2-Oxoglutarate + O-Phospho-L-serine  (cytosol)
   Genes: orf02839

10. Phosphoserine phosphatase (L-serine) (PSP_L), EC 3.1.3.3
   H2O + O-Phospho-L-serine => Phosphate + L-Serine  (cytosol)
   Genes: orf01915 or orf03671

11. L-serine deaminase (SERD_L), EC 4.3.1.15, 4.3.1.17, 4.3.1.19
   L-Serine => Ammonium + Pyruvate  (cytosol)
   Genes: orf01271 or orf01873 or orf03469 or (orf01873 and orf03469)

12. Phospho-L-serine phosphatase (periplasmic) (PSP_Lpp), EC 3.1.3.3
   H2O + O-Phospho-L-serine => Phosphate + L-Serine  (periplasm)
   Genes: orf03367 or orf04003

13. Sarcosine oxidase (SARCOX), EC 1.5.3.1
   H2O + O2 + Sarcosine => Formaldehyde + Glycine + Hydrogen peroxide  (cytosol)
   Genes: orf02718

14. S-2-hydroxyglutarate oxidase (SHGO)
   (S)-2-Hydroxyglutarate + O2 => 2-Oxoglutarate + Hydrogen peroxide  (cytosol)

15. L-threonine dehydrogenase (THRD), EC 1.1.1.103
   NAD+ + L-Threonine => L-2-Amino-3-oxobutanoate + H+ + NADH  (cytosol)
   Genes: orf00114 or orf04228

Genes: orf02871, orf00711, orf02357, orf01109, orf00113, orf00535, orf02761, orf02839, orf01915, orf03671, orf03367, orf04003, orf02718, orf01271, orf01873, orf03469, orf00114, orf04228